1319.3 (emmamglass/PATHGENN): Benzoate degradation
Organism: Streptococcus sp. 'group B'
7 reactions and 7 genes.
The model file names no subsystems; reactions are grouped by the subsystem or pathway that their identifiers have in BiGG, VMH, KEGG or MetaCyc, so a group may be only a fragment of its pathway.
Identifiers like sfd:USDA257_c54430 are KEGG genes, often of other species, which seem to stand in for this genome's matching genes.

1. benzoate 1,2-dioxygenase, EC 1.14.12.10
   Benzoate + NADH + O2 + H+ → cis-1,2-dihydroxybenzoate + NAD  (cytosol)
   Genes: sfd:USDA257_c54430

2. rxn03898, EC 1.14.12.10
   NADPH + O2 + H+ + Benzoate → NADP + cis-1,2-dihydroxybenzoate  (cytosol)
   Genes: sfd:USDA257_c54430

3. 4-Carboxymuconolactone carboxy-lyase, EC 4.1.1.44
   4-Carboxymuconolactone + H+ → CO2 + 3-oxoadipate-enol-lactone  (cytosol)
   Genes: sagm:BSA_5140 or byl:A4V09_10745

4. 4-Carboxymethylbut-3-en-4-olide enol-lactonohydrolase, EC 3.1.1.24
   3-oxoadipate-enol-lactone + H2O ⇌ 3-Oxoadipate + H+  (cytosol)
   Genes: bpf:BpOF4_16470

5. Catechol:oxygen 2,3-oxidoreductase(decyclizing), EC 1.13.11.2
   Catechol + O2 → 2-Hydroxymuconic semialdehyde + H+  (cytosol)
   Genes: eth:CK496_10550 or sagt:GBSCOH1_1881

6. 2,3-dihydroxybenzenesulfonate 2,3-dioxygenase, EC 1.13.11.2
   3-Sulfocatechol + H2O + O2 → 2 H+ + Sulfite + 2-Hydroxymuconate  (cytosol)
   Genes: eth:CK496_10550 or sagt:GBSCOH1_1881

7. 4-oxalocrotonate tautomerase, EC 5.3.2.-, 5.3.2.6
   2-Hydroxymuconate ⇌ 4-Oxalocrotonate  (cytosol)
   Genes: sag:SAG1079

Genes: bpf:BpOF4_16470, sag:SAG1079, sfd:USDA257_c54430, sagm:BSA_5140, byl:A4V09_10745, eth:CK496_10550, sagt:GBSCOH1_1881